Cardiolipin Biosynthesis CL(11:0/i-13:0/15:0/17:0) (SMP0187164)

Organism: Homo sapiens
Category: Metabolite Pathway / Metabolic

Reactions among these elements
1. Dihydroxyacetone phosphate + NADH => Glycerol 3-phosphate + NAD; catalyst: Glycerol-3-phosphate dehydrogenase [NAD(+)], cytoplasmic (GPD1)

Proteins
Glycerol-3-phosphate dehydrogenase [NAD(+)], cytoplasmic (GPD1, P21695); 1-Acyl-sn-glycerol-3-phosphate acyltransferase epsilon (AGPAT5, Q9NUQ2); Phosphatidate cytidylyltransferase 2 (CDS2, O95674); CDP-diacylglycerol--glycerol-3-phosphate 3-phosphatidyltransferase, mitochondrial (PGS1, Q32NB8); Phosphatidylglycerophosphatase and protein-tyrosine phosphatase 1 (PTPMT1, Q8WUK0); Cardiolipin synthase (CRLS1, Q9UJA2); Glycerol-3-phosphate acyltransferase

Genes in the diagram
GPAM

Metabolites
Coenzyme A; Cytidine monophosphate; Cytidine triphosphate; Dihydroxyacetone phosphate; Glycerol 3-phosphate; Hydrogen Ion; Isotridecanoyl-CoA; NAD; NADH; PG(16:0/16:0); Phosphate; Pyrophosphate; Undecanoyl-CoA; Water

Summary
Cardiolipin (CL) is an important component of the inner mitochondrial membrane where it constitutes about 20% of the total lipid composition. It is essential for the optimal function of numerous enzymes that are involved in mitochondrial energy metabolism (Wikipedia). Cardiolipin biosynthesis occurs mainly in the mitochondria, but there also exists an alternative synthesis route for CDP-diacylglycerol that takes place in the endoplasmic reticulum. This second route may supplement this pathway. All membrane-localized enzymes are coloured dark green in the image. First, dihydroxyacetone phosphate (or glycerone phosphate) from glycolysis is used by the cytosolic enzyme glycerol-3-phosphate dehydrogenase [NAD(+)] to synthesize sn-glycerol 3-phosphate. Second, the mitochondrial outer membrane enzyme glycerol-3-phosphate acyltransferase esterifies an acyl-group to the sn-1 position of sn-glycerol 3-phosphate to form 1-acyl-sn-glycerol 3-phosphate (lysophosphatidic acid or LPA). Third, the enzyme 1-acyl-sn-glycerol-3-phosphate acyltransferase converts LPA into phosphatidic acid (PA or 1,2-diacyl-sn-glycerol 3-phosphate) by esterifying an acyl-group to the sn-2 position of the glycerol backbone. PA is then transferred to the inner mitochondrial membrane to continue cardiolipin synthesis. Fourth, magnesium-dependent phosphatidate cytidylyltransferase catalyzes the conversion of PA into CDP-diacylglycerol. Fifth, CDP-diacylglycerol--glycerol-3-phosphate 3-phosphatidyltransferase synthesizes phosphatidylglycerophosphate (PGP). Sixth, phosphatidylglycerophosphatase and protein-tyrosine phosphatase dephosphorylates PGP to form phosphatidylglycerol (PG). Last, cardiolipin synthase catalyzes the synthesis of cardiolipin by transferring a phosphatidyl group from a second CDP-diacylglycerol to PG. It requires a divalent metal cation cofactor.

References
PMID 16678169, PMID 21173190, PMID 22409430, PMID 18238778, PMID 16460752, PMID 24549054, PMID 7772607, PMID 14702039, PMID 17974005